Organism: Rattus norvegicus
Category: Metabolic

Description
A triglyceride (TG, triacylglycerol, TAG, or triacylglyceride) is an ester derived from glycerol and three fatty acids. Triglycerides are the main constituents of body fat in humans and other animals, as well as vegetable fat. They are also present in the blood to enable the bidirectional transference of adipose fat and blood glucose from the liver, and are a major component of human skin oils (Wikipedia). De novo biosynthesis of triglycerides is also known as the phosphatidic acid pathway, and it is mainly associated with the liver and adipose tissue. All membrane-localized enzymes are coloured dark green in the image. First, dihydroxyacetone phosphate (or glycerone phosphate) from glycolysis is used by the cytosolic enzyme glycerol-3-phosphate dehydrogenase [NAD(+)] to synthesize sn-glycerol 3-phosphate. Second, the mitochondrial outer membrane enzyme glycerol-3-phosphate acyltransferase esterifies an acyl-group to the sn-1 position of sn-glycerol 3-phosphate to form 1-acyl-sn-glycerol 3-phosphate (lysophosphatidic acid or LPA). The next three steps are localized to the endoplasmic reticulum membrane. The enzyme 1-acyl-sn-glycerol-3-phosphate acyltransferase converts LPA into phosphatidic acid (1,2-diacyl-sn-glycerol 3-phosphate) by esterifying an acyl-group to the sn-2 position of the glycerol backbone. Next, magnesium-dependent phosphatidate phosphatase catalyzes the conversion of phosphatidic acid into diacylglycerol. Last, the enzyme diacylglycerol O-acyltransferase synthesizes triacylglycerol from diacylglycerol and a fatty acyl-CoA.

Reactions
1. NADH + Dihydroxyacetone phosphate + Hydrogen Ion => NAD + Glycerol 3-phosphate; catalyst: Glycerol-3-phosphate dehydrogenase [NAD(+)], cytoplasmic (Gpd1l)
2. Myristoleoyl-CoA + Glycerol 3-phosphate => Coenzyme A + LPA(14:1(9Z)/0:0); catalyst: Glycerol-3-phosphate acyltransferase 2, mitochondrial (Gpat2)
3. Transport: LPA(14:1(9Z)/0:0) [Mitochondrial Outer Membrane] => LPA(14:1(9Z)/0:0) [Endoplasmic Reticulum Membrane]
4. Eicosapentaenoyl-CoA + LPA(14:1(9Z)/0:0) => Coenzyme A + PA(14:1(9Z)/20:5(5Z,8Z,11Z,14Z,17Z)); catalyst: 1-acylglycerol-3-phosphate O-acyltransferase 1
5. PA(14:1(9Z)/20:5(5Z,8Z,11Z,14Z,17Z)) + Water => Phosphate + DG(14:1(9Z)/20:5(5Z,8Z,11Z,14Z,17Z)/0:0); catalyst: Lipin 2
6. DG(14:1(9Z)/20:5(5Z,8Z,11Z,14Z,17Z)/0:0) + Erucoyl-CoA => Coenzyme A + TG(14:1(9Z)/20:5(5Z,8Z,11Z,14Z,17Z)/22:1(13Z)); catalyst: Diacylglycerol O-acyltransferase (Dgat1)

Linked pathways
Glycolysis via Dihydroxyacetone phosphate

Proteins
Glycerol-3-phosphate dehydrogenase [NAD(+)] (Gpd1l, D3ZAP9); Glycerol-3-phosphate acyltransferase 2, mitochondrial (Gpat2, D3ZI76); 1-acylglycerol-3-phosphate O-acyltransferase 1; Lipin 2; Diacylglycerol O-acyltransferase 1 (Dgat1, Q9ERM3)

Metabolites
Coenzyme A; DG(14:1(9Z)/20:5(5Z,8Z,11Z,14Z,17Z)/0:0); Dihydroxyacetone phosphate; Eicosapentaenoyl-CoA; Erucoyl-CoA; Glycerol 3-phosphate; Hydrogen Ion; LPA(14:1(9Z)/0:0); Myristoleoyl-CoA; NAD; NADH; PA(14:1(9Z)/20:5(5Z,8Z,11Z,14Z,17Z)); Phosphate; TG(14:1(9Z)/20:5(5Z,8Z,11Z,14Z,17Z)/22:1(13Z)); Water

Pathway: De Novo Triacylglycerol Biosynthesis TG(14:1(9Z)/20:5(5Z,8Z,11Z,14Z,17Z)/22:1(13Z)) (SMP0088703, PW089722)